A KEGG organism pathway
Organism: Planctopirus ephydatiae (Prokaryotes > Bacteria > Planctomycetota > Planctopirus)
Genes are placed on KEGG's reference pathway by orthology. The organism may not use every step.

## Reaction sequence 1
1. Pyruvate => (S)-2-Acetolactate. (S)-2-Acetolactate + CO2 <=> 2 Pyruvate (R00226, EC 2.2.1.6). Catalysed by acetolactate synthase I/II/III large subunit: ilvB1 (Spb1_21060); acetolactate synthase I/III small subunit: ilvH (Spb1_18530).
2. (S)-2-Acetolactate <=> 3-Hydroxy-3-methyl-2-oxobutanoic acid (R05071, EC 1.1.1.86). Catalysed by ketol-acid reductoisomerase: ilvC (Spb1_18540).
3. 3-Hydroxy-3-methyl-2-oxobutanoic acid => (R)-2,3-Dihydroxy-3-methylbutanoate. (R)-2,3-Dihydroxy-3-methylbutanoate + NADP+ <=> 3-Hydroxy-3-methyl-2-oxobutanoic acid + NADPH + H+ (R04440, EC 1.1.1.86). Catalysed by ketol-acid reductoisomerase: ilvC.
Alternative to steps 2-3: (S)-2-Acetolactate => (R)-2,3-Dihydroxy-3-methylbutanoate. (R)-2,3-Dihydroxy-3-methylbutanoate + NADP+ <=> (S)-2-Acetolactate + NADPH + H+ (R04439, EC 1.1.1.86). Catalysed by ketol-acid reductoisomerase: ilvC.
4. (R)-2,3-Dihydroxy-3-methylbutanoate => 3-Methyl-2-oxobutanoic acid. (R)-2,3-Dihydroxy-3-methylbutanoate <=> 3-Methyl-2-oxobutanoic acid + H2O (R04441, EC 4.2.1.9). Catalysed by dihydroxy-acid dehydratase: ilvD (Spb1_39640).
5. 3-Methyl-2-oxobutanoic acid <=> L-Valine. L-Valine + 2-Oxoglutarate <=> 3-Methyl-2-oxobutanoic acid + L-Glutamate (R01214, EC 2.6.1.42). Catalysed by branched-chain amino acid aminotransferase: ilvE_1 (Spb1_01580), ilvE_2 (Spb1_27620).
6. New starting compound: 2-Oxobutanoate => (S)-2-Aceto-2-hydroxybutanoate. Pyruvate + 2-Oxobutanoate <=> (S)-2-Aceto-2-hydroxybutanoate + CO2 (R08648, EC 2.2.1.6). Catalysed by acetolactate synthase I/II/III large subunit: ilvB1; acetolactate synthase I/III small subunit: ilvH.
7. (S)-2-Aceto-2-hydroxybutanoate <=> (R)-3-Hydroxy-3-methyl-2-oxopentanoate (R05069, EC 1.1.1.86). Catalysed by ketol-acid reductoisomerase: ilvC.
8. (R)-3-Hydroxy-3-methyl-2-oxopentanoate => (R)-2,3-Dihydroxy-3-methylpentanoate. (R)-2,3-Dihydroxy-3-methylpentanoate + NADP+ <=> (R)-3-Hydroxy-3-methyl-2-oxopentanoate + NADPH + H+ (R05068, EC 1.1.1.86). Catalysed by ketol-acid reductoisomerase: ilvC.
9. (R)-2,3-Dihydroxy-3-methylpentanoate => (S)-3-Methyl-2-oxopentanoic acid. (R)-2,3-Dihydroxy-3-methylpentanoate <=> (S)-3-Methyl-2-oxopentanoic acid + H2O (R05070, EC 4.2.1.9). Catalysed by dihydroxy-acid dehydratase: ilvD.
10. (S)-3-Methyl-2-oxopentanoic acid <=> L-Isoleucine. L-Isoleucine + 2-Oxoglutarate <=> (S)-3-Methyl-2-oxopentanoic acid + L-Glutamate (R02199, EC 2.6.1.42). Catalysed by branched-chain amino acid aminotransferase: ilvE_1, ilvE_2.

## Reaction sequence 2
1. L-Glutamate => N-Acetyl-L-glutamate. Acetyl-CoA + L-Glutamate <=> CoA + N-Acetyl-L-glutamate (R00259, EC 2.3.1.1). Catalysed by amino-acid N-acetyltransferase: argA (Spb1_11490); glutamate N-acetyltransferase / amino-acid N-acetyltransferase: argJ (Spb1_24500).
2. N-Acetyl-L-glutamate => N-Acetyl-L-glutamate 5-phosphate. ATP + N-Acetyl-L-glutamate <=> ADP + N-Acetyl-L-glutamate 5-phosphate (R02649, EC 2.7.2.8). Catalysed by acetylglutamate kinase: argB (Spb1_35370).
3. N-Acetyl-L-glutamate 5-phosphate => N-Acetyl-L-glutamate 5-semialdehyde. N-Acetyl-L-glutamate 5-semialdehyde + Orthophosphate + NADP+ <=> N-Acetyl-L-glutamate 5-phosphate + NADPH + H+ (R03443, EC 1.2.1.38). Catalysed by N-acetyl-gamma-glutamyl-phosphate reductase: argC (Spb1_32650).
4. N-Acetyl-L-glutamate 5-semialdehyde => N-Acetylornithine. N-Acetylornithine + 2-Oxoglutarate <=> N-Acetyl-L-glutamate 5-semialdehyde + L-Glutamate (R02283, EC 2.6.1.11). Catalysed by acetylornithine/N-succinyldiaminopimelate aminotransferase: argD (Spb1_35360).
5. N-Acetylornithine => L-Ornithine. N-Acetylornithine + H2O <=> Acetate + L-Ornithine (R00669, EC 3.5.1.16). Catalysed by acetylornithine deacetylase: argE (Spb1_07970). Alternatively: N-Acetylornithine + L-Glutamate <=> L-Ornithine + N-Acetyl-L-glutamate (R02282, EC 2.3.1.35). Catalysed by glutamate N-acetyltransferase / amino-acid N-acetyltransferase: argJ.

## Reaction sequence 3
1. Oxaloacetate + Acetyl-CoA => Citrate. Citrate + CoA <=> Acetyl-CoA + H2O + Oxaloacetate (R00351, EC 2.3.3.1, 2.3.3.5). Catalysed by citrate synthase: citZ (Spb1_15340); 2-methylcitrate synthase: citZ (Spb1_15340), prpC (Spb1_37200).
2. Citrate => Isocitrate. Citrate <=> cis-Aconitate + H2O (R01325, EC 4.2.1.3). Catalysed by aconitate hydratase: acn (Spb1_30630). Then: Isocitrate <=> cis-Aconitate + H2O (R01900, EC 4.2.1.3). Catalysed by aconitate hydratase: acn. Alternatively: Citrate <=> Isocitrate (R01324, EC 4.2.1.3). Catalysed by aconitate hydratase: acn.
3. Isocitrate => 2-Oxoglutarate. Isocitrate + NAD+ <=> 2-Oxoglutarate + CO2 + NADH + H+ (R00709, EC 1.1.1.41). Catalysed by isocitrate dehydrogenase (NAD+): icd (Spb1_08490).

## Reaction sequence 4
1. 3-Methyl-2-oxobutanoic acid + Acetyl-CoA => alpha-Isopropylmalate. alpha-Isopropylmalate + CoA <=> Acetyl-CoA + 3-Methyl-2-oxobutanoic acid + H2O (R01213, EC 2.3.3.13). Catalysed by 2-isopropylmalate synthase: leuA_1 (Spb1_08640), leuA_2 (Spb1_18840), leuA_3 (Spb1_28890).
2. alpha-Isopropylmalate => (2R,3S)-3-Isopropylmalate. alpha-Isopropylmalate <=> 2-Isopropylmaleate + H2O (R03968, EC 4.2.1.33). Catalysed by 3-isopropylmalate/(R)-2-methylmalate dehydratase large subunit: leuC (Spb1_10990); 3-isopropylmalate/(R)-2-methylmalate dehydratase small subunit: leuD (Spb1_10970). Then: (2R,3S)-3-Isopropylmalate <=> 2-Isopropylmaleate + H2O (R04001, EC 4.2.1.33). Catalysed by 3-isopropylmalate/(R)-2-methylmalate dehydratase large subunit: leuC; 3-isopropylmalate/(R)-2-methylmalate dehydratase small subunit: leuD.
3. (2R,3S)-3-Isopropylmalate => 4-Methyl-2-oxopentanoate. (2R,3S)-3-Isopropylmalate + NAD+ <=> (2S)-2-Isopropyl-3-oxosuccinate + NADH + H+ (R04426, EC 1.1.1.85). Catalysed by 3-isopropylmalate dehydrogenase: leuB (Spb1_02910). Then: 4-Methyl-2-oxopentanoate + CO2 <=> (2S)-2-Isopropyl-3-oxosuccinate (R01652). Non-enzymatic.

## Reaction sequence 5 (genes listed for only part of it)
1. Pyruvate => (R)-2-Methylmalate. Reaction R07399. No gene is listed for this step.
2. (R)-2-Methylmalate => 2-Methylmaleate. (R)-2-Methylmalate <=> 2-Methylmaleate + H2O (R03896, EC 4.2.1.35). Catalysed by 3-isopropylmalate/(R)-2-methylmalate dehydratase large subunit: leuC; 3-isopropylmalate/(R)-2-methylmalate dehydratase small subunit: leuD.
3. 2-Methylmaleate => D-erythro-3-Methylmalate. 2-Methylmaleate + H2O <=> D-erythro-3-Methylmalate (R03898, EC 4.2.1.35). Catalysed by 3-isopropylmalate/(R)-2-methylmalate dehydratase large subunit: leuC; 3-isopropylmalate/(R)-2-methylmalate dehydratase small subunit: leuD.
4. D-erythro-3-Methylmalate => 2-Oxobutanoate. 2-Oxobutanoate + CO2 + NADH + H+ <=> D-erythro-3-Methylmalate + NAD+ (R00994, EC 1.1.1.85). Catalysed by 3-isopropylmalate dehydrogenase: leuB.

## Further reactions
L-Aspartate => 4-Phospho-L-aspartate. ATP + L-Aspartate <=> ADP + 4-Phospho-L-aspartate (R00480, EC 2.7.2.4). Catalysed by aspartate kinase: lysC (Spb1_21250).
4-Phospho-L-aspartate => L-Aspartate 4-semialdehyde. L-Aspartate 4-semialdehyde + Orthophosphate + NADP+ <=> 4-Phospho-L-aspartate + NADPH + H+ (R02291, EC 1.2.1.11). Catalysed by aspartate-semialdehyde dehydrogenase: asd (Spb1_26260).
Links 2-Oxoglutarate + L-Phenylalanine and L-Glutamate + Phenylpyruvate. L-Phenylalanine + 2-Oxoglutarate <=> Phenylpyruvate + L-Glutamate (R00694, EC 2.6.1.1). Catalysed by aspartate aminotransferase: Spb1_09030.
Links 2-Oxoglutarate + L-Tyrosine and L-Glutamate + 3-(4-Hydroxyphenyl)pyruvate. L-Tyrosine + 2-Oxoglutarate <=> 3-(4-Hydroxyphenyl)pyruvate + L-Glutamate (R00734, EC 2.6.1.1). Catalysed by aspartate aminotransferase: Spb1_09030.
2-Oxoglutarate => Succinyl-CoA. 2-Oxoglutarate + CoA + NAD+ <=> Succinyl-CoA + CO2 + NADH + H+ (R08549, EC 1.2.1.105). Catalysed by 2-oxoglutarate dehydrogenase E1 component: sucA (Spb1_14060); dihydrolipoyl dehydrogenase: lpd (Spb1_40300); 2-oxoglutarate dehydrogenase E2 component (dihydrolipoamide succinyltransferase): sucB (Spb1_14050).
2-Oxoadipate => Glutaryl-CoA. 2-Oxoadipate + CoA + NAD+ <=> Glutaryl-CoA + CO2 + NADH + H+ (R01933, EC 1.2.1.-). Catalysed by dihydrolipoyl dehydrogenase: lpd; 2-oxoglutarate dehydrogenase E2 component (dihydrolipoamide succinyltransferase): sucB.
Pyruvate => Acetyl-CoA. Pyruvate + CoA + NAD+ <=> Acetyl-CoA + CO2 + NADH + H+ (R00209, EC 1.2.1.104). Catalysed by pyruvate dehydrogenase E1 component: aceE (Spb1_01000); dihydrolipoyl dehydrogenase: lpd; pyruvate dehydrogenase E2 component (dihydrolipoyllysine-residue acetyltransferase): aceF (Spb1_00990).
3-Methyl-2-oxobutanoic acid => 2-Methylpropanoyl-CoA. 3-Methyl-2-oxobutanoic acid + CoA + NAD+ <=> 2-Methylpropanoyl-CoA + CO2 + NADH + H+ (R01210, EC 1.2.1.25). Catalysed by dihydrolipoyl dehydrogenase: lpd.
2-Oxobutanoate <=> (S)-2-Aminobutanoate. (S)-2-Aminobutanoate + 2-Oxoglutarate <=> 2-Oxobutanoate + L-Glutamate (R10991, EC 2.6.1.42). Catalysed by branched-chain amino acid aminotransferase: ilvE_1, ilvE_2.
(S)-3-Methyl-2-oxopentanoic acid => (S)-2-Methylbutanoyl-CoA. (S)-3-Methyl-2-oxopentanoic acid + CoA + NAD+ <=> (S)-2-Methylbutanoyl-CoA + CO2 + NADH + H+ (R03171, EC 1.2.1.25). Catalysed by dihydrolipoyl dehydrogenase: lpd.
Oxaloacetate <=> L-Aspartate. L-Aspartate + 2-Oxoglutarate <=> Oxaloacetate + L-Glutamate (R00355, EC 2.6.1.1). Catalysed by aspartate aminotransferase: Spb1_09030.
alpha-Isopropylmalate => (2R,3S)-3-Isopropylmalate. (2R,3S)-3-Isopropylmalate <=> alpha-Isopropylmalate (R10170, EC 4.2.1.33). Catalysed by 3-isopropylmalate/(R)-2-methylmalate dehydratase large subunit: leuC; 3-isopropylmalate/(R)-2-methylmalate dehydratase small subunit: leuD.
(2R,3S)-3-Isopropylmalate => 4-Methyl-2-oxopentanoate. (2R,3S)-3-Isopropylmalate + NAD+ <=> 4-Methyl-2-oxopentanoate + CO2 + NADH + H+ (R10052, EC 1.1.1.85). Catalysed by 3-isopropylmalate dehydrogenase: leuB.
4-Methyl-2-oxopentanoate <=> L-Leucine. L-Leucine + 2-Oxoglutarate <=> 4-Methyl-2-oxopentanoate + L-Glutamate (R01090, EC 2.6.1.42). Catalysed by branched-chain amino acid aminotransferase: ilvE_1, ilvE_2.
4-Methyl-2-oxopentanoate => 3-Methylbutanoyl-CoA. 4-Methyl-2-oxopentanoate + CoA + NAD+ <=> 3-Methylbutanoyl-CoA + CO2 + NADH + H+ (R01651, EC 1.2.1.25). Catalysed by dihydrolipoyl dehydrogenase: lpd.
2-(2'-Methylthio)ethylmalic acid <=> 3-(2'-Methylthio)ethylmalic acid (R08620, EC 4.2.1.170). Catalysed by 3-isopropylmalate/(R)-2-methylmalate dehydratase large subunit: leuC.
Links 2-Oxo-5-methylthiopentanoic acid and Homomethionine. 2-Oxo-5-methylthiopentanoic acid + L-Amino acid <=> Homomethionine + 2-Oxo acid (R08622, EC 2.6.1.-). Catalysed by branched-chain amino acid aminotransferase: ilvE_1, ilvE_2.
2-(3'-Methylthio)propylmalic acid <=> 3-(3'-Methylthio)propylmalic acid (R08624, EC 4.2.1.170). Catalysed by 3-isopropylmalate/(R)-2-methylmalate dehydratase large subunit: leuC.
Links 2-Oxo-6-methylthiohexanoic acid and Dihomomethionine. 2-Oxo-6-methylthiohexanoic acid + L-Amino acid <=> Dihomomethionine + 2-Oxo acid (R08626, EC 2.6.1.-). Catalysed by branched-chain amino acid aminotransferase: ilvE_1, ilvE_2.
2-(4'-Methylthio)butylmalic acid <=> 3-(4'-Methylthio)butylmalic acid (R08628, EC 4.2.1.170). Catalysed by 3-isopropylmalate/(R)-2-methylmalate dehydratase large subunit: leuC.
2-(5'-Methylthio)pentylmalic acid <=> 3-(5'-Methylthio)pentylmalic acid (R08634, EC 4.2.1.170). Catalysed by 3-isopropylmalate/(R)-2-methylmalate dehydratase large subunit: leuC.
2-(6'-Methylthio)hexylmalic acid <=> 3-(6'-Methylthio)hexylmalic acid (R08641, EC 4.2.1.170). Catalysed by 3-isopropylmalate/(R)-2-methylmalate dehydratase large subunit: leuC.
2-(7'-Methylthio)heptylmalic acid <=> 3-(7'-Methylthio)heptylmalic acid (R08645, EC 4.2.1.170). Catalysed by 3-isopropylmalate/(R)-2-methylmalate dehydratase large subunit: leuC.

This pathway is 2-Oxocarboxylic acid metabolism - Planctopirus ephydatiae.
KEGG pathway peh01210
Class: Pathway map

2-Oxocarboxylic acids, also called 2-oxo acids and alpha-keto acids, are the most elementary set of metabolites that includes pyruvate (2-oxopropanoate), 2-oxobutanoate, oxaloacetate (2-oxosuccinate) and 2-oxoglutarate. This diagram illustrates the architecture of chain extension and modification reaction modules for 2-oxocarboxylic acids. The chain extension module RM001 is a tricarboxylic pathway where acetyl-CoA derived carbon is used to extend the chain length by one. The chain modification modules RM002 (including RM032) and RM033, together with a reductive amination step (RC00006 or RC00036), generate basic and branched-chain amino acids, respectively. The modification module RM030 is used in the biosynthesis of glucosinolates, a class of plant secondary metabolites, for conversion to oxime followed by addition of thio-glucose moiety. Furthermore, the chain extension from 2-oxoadipate to 2-oxosuberate is followed by coenzyme B biosynthesis in methonogenic archaea.

## Modules complete in this genome
Valine/isoleucine biosynthesis, pyruvate => valine / 2-oxobutanoate => isoleucine (M00019)
Ornithine biosynthesis, glutamate => ornithine (M00028)
Citrate cycle, first carbon oxidation, oxaloacetate => 2-oxoglutarate (M00010)
Citrate cycle, second carbon oxidation, 2-oxoglutarate => oxaloacetate (M00011)
Leucine biosynthesis, 2-oxoisovalerate => 2-oxoisocaproate (M00432)
Pyruvate oxidation, pyruvate => acetyl-CoA (M00307)
